A KEGG organism pathway
Organism: Streptococcus gallolyticus subsp. gallolyticus ATCC BAA-2069 (Prokaryotes > Bacteria > Bacilli > Streptococcus)
Projected from a reference pathway through KEGG orthologs, so not all of it need apply to this organism.
Only part of this genome's gene assignments is listed here.

[Reaction sequence 1]
1. Chorismate => Anthranilate. Chorismate + Ammonia <=> Anthranilate + Pyruvate + H2O (R00985, EC 4.1.3.27). Catalysed by anthranilate synthase component I: trpE (SGGBAA2069_c05180); anthranilate synthase component II: trpG (SGGBAA2069_c05190). Alternatively: Chorismate + L-Glutamine <=> Anthranilate + Pyruvate + L-Glutamate (R00986, EC 4.1.3.27). Catalysed by anthranilate synthase component I: trpE; anthranilate synthase component II: trpG.
2. Anthranilate <=> N-(5-Phospho-D-ribosyl)anthranilate. N-(5-Phospho-D-ribosyl)anthranilate + Diphosphate <=> Anthranilate + 5-Phospho-alpha-D-ribose 1-diphosphate (R01073, EC 2.4.2.18). Catalysed by anthranilate phosphoribosyltransferase: trpD (SGGBAA2069_c05200).
3. N-(5-Phospho-D-ribosyl)anthranilate <=> 1-(2-Carboxyphenylamino)-1-deoxy-D-ribulose 5-phosphate (R03509, EC 5.3.1.24). Catalysed by phosphoribosylanthranilate isomerase: trpF (SGGBAA2069_c05220).
4. 1-(2-Carboxyphenylamino)-1-deoxy-D-ribulose 5-phosphate <=> Indoleglycerol phosphate. 1-(2-Carboxyphenylamino)-1-deoxy-D-ribulose 5-phosphate <=> Indoleglycerol phosphate + CO2 + H2O (R03508, EC 4.1.1.48). Catalysed by indole-3-glycerol phosphate synthase: trpC (SGGBAA2069_c05210).
5. Indoleglycerol phosphate <=> L-Tryptophan. L-Serine + Indoleglycerol phosphate <=> L-Tryptophan + D-Glyceraldehyde 3-phosphate + H2O (R02722, EC 4.2.1.20). Catalysed by tryptophan synthase alpha chain: trpA (SGGBAA2069_c05240); tryptophan synthase beta chain: trpB (SGGBAA2069_c05230).

[Reaction sequence 2 (genes listed for only part of it)]
1. Phosphoenolpyruvate + D-Erythrose 4-phosphate => 2-Dehydro-3-deoxy-D-arabino-heptonate 7-phosphate. Phosphoenolpyruvate + D-Erythrose 4-phosphate + H2O <=> 2-Dehydro-3-deoxy-D-arabino-heptonate 7-phosphate + Orthophosphate (R01826, EC 2.5.1.54). Catalysed by 3-deoxy-7-phosphoheptulonate synthase: aroG (SGGBAA2069_c18420), aroG1 (SGGBAA2069_c18430).
2. 2-Dehydro-3-deoxy-D-arabino-heptonate 7-phosphate => 3-Dehydroquinate. 2-Dehydro-3-deoxy-D-arabino-heptonate 7-phosphate <=> 3-Dehydroquinate + Orthophosphate (R03083, EC 4.2.3.4). Catalysed by 3-dehydroquinate synthase: aroB (SGGBAA2069_c13430).
3. 3-Dehydroquinate <=> 3-Dehydroshikimate. 3-Dehydroquinate <=> 3-Dehydroshikimate + H2O (R03084, EC 4.2.1.10). Catalysed by 3-dehydroquinate dehydratase I: aroD (SGGBAA2069_c13450).
4. 3-Dehydroshikimate <=> Shikimate. Reaction R02413.
5. Shikimate => Shikimate 3-phosphate. ATP + Shikimate <=> ADP + Shikimate 3-phosphate (R02412, EC 2.7.1.71). Catalysed by shikimate kinase: aroK (SGGBAA2069_c14600).
6. Shikimate 3-phosphate <=> 5-O-(1-Carboxyvinyl)-3-phosphoshikimate. Phosphoenolpyruvate + Shikimate 3-phosphate <=> Orthophosphate + 5-O-(1-Carboxyvinyl)-3-phosphoshikimate (R03460, EC 2.5.1.19). Catalysed by 3-phosphoshikimate 1-carboxyvinyltransferase: aroA (SGGBAA2069_c14610).
7. 5-O-(1-Carboxyvinyl)-3-phosphoshikimate => Chorismate. 5-O-(1-Carboxyvinyl)-3-phosphoshikimate <=> Chorismate + Orthophosphate (R01714, EC 4.2.3.5). Catalysed by chorismate synthase: aroC (SGGBAA2069_c13420).

[Further reactions]
Prephenate => Phenylpyruvate. Prephenate <=> Phenylpyruvate + H2O + CO2 (R01373, EC 4.2.1.51). Catalysed by prephenate dehydratase: pheA (SGGBAA2069_c14590).
Prephenate <=> 3-(4-Hydroxyphenyl)pyruvate. Prephenate + NAD+ <=> 3-(4-Hydroxyphenyl)pyruvate + CO2 + NADH + H+ (R01728, EC 1.3.1.12). Catalysed by prephenate dehydrogenase: tyrA (SGGBAA2069_c13410).
L-Arogenate => L-Phenylalanine. L-Arogenate <=> L-Phenylalanine + H2O + CO2 (R00691, EC 4.2.1.51). Catalysed by prephenate dehydratase: pheA.
Indoleglycerol phosphate <=> Indole. Indoleglycerol phosphate <=> Indole + D-Glyceraldehyde 3-phosphate (R02340, EC 4.2.1.20). Catalysed by tryptophan synthase alpha chain: trpA; tryptophan synthase beta chain: trpB.
Indole => L-Tryptophan. L-Serine + Indole <=> L-Tryptophan + H2O (R00674, EC 4.2.1.20). Catalysed by tryptophan synthase alpha chain: trpA; tryptophan synthase beta chain: trpB.

The pathway described above: Phenylalanine, tyrosine and tryptophan biosynthesis - Streptococcus gallolyticus subsp. gallolyticus ATCC BAA-2069
KEGG pathway sgg00400
Class: Metabolism > Amino acid metabolism

[Modules complete in this genome]
Tryptophan biosynthesis, chorismate => tryptophan (M00023)
